Nucleotide interconversion in Enterococcus faecalis SF5039
Subsystem of AGORA2 Enterococcus faecalis SF5039, a genome-scale metabolic model of Enterococcus faecalis SF5039, version 2.01. It holds 70 reactions and 34 genes.

1. 2,3-Cyclic UMP 3-nucleotidohydrolase, EC 3.1.4.16
   2,3-cyclic UMP(1-) + H2O => 3-UMP(2-) + H+  (cytosol)
   Genes: WUI_RS10090 or WUI_RS07955
   MetaNetX MNXR34

2. 2,3-Cyclic CMP 3-nucleotidohydrolase, EC 3.1.4.16
   2,3-Cyclic CMP + H2O => 3-cmp + H+  (cytosol)
   Genes: WUI_RS07955 or WUI_RS10090
   MetaNetX MNXR35

3. 2,3-Cyclic AMP 3-nucleotidohydrolase, EC 3.1.4.16
   2,3-Cyclic AMP + H2O => 3-AMP(2-) + H+  (cytosol)
   Genes: WUI_RS07955 or WUI_RS10090
   MetaNetX MNXR36

4. 2,3-Cyclic GMP 3-nucleotidohydrolase, EC 3.1.4.16
   2,3-Cyclic GMP + H2O => 3-GMP + H+  (cytosol)
   Genes: WUI_RS07955 or WUI_RS10090
   MetaNetX MNXR37

5. Adenylate Kinase, EC 2.7.4.3
   AMP + ATP <=> 2 ADP  (cytosol)
   Genes: 1169252.3.258_17.peg
   Rhea 12976; KEGG R00127; MetaNetX MNXR95450

6. adenylate kinase (Inorganic triphosphate), EC 2.7.4.3
   AMP + triphosphate(5-) <=> ADP + Diphosphate  (cytosol)
   Genes: WUI_RS08650
   MetaNetX MNXR480

7. Adentylate Kinase (GTP), EC 2.7.4.10, 2.7.4.4
   AMP + GTP <=> ADP + GDP  (cytosol)
   Genes: 1169252.3.258_17.peg
   MetaNetX MNXR95452

8. Adenylate Cyclase, EC 4.6.1.1
   ATP => 3,5-cyclic AMP(1-) + Diphosphate  (cytosol)
   Genes: WUI_RS04240 or WUI_RS04240
   Rhea 15392; KEGG R00089; MetaNetX MNXR95444

9. ADPribose Diphosphatase, EC 3.6.1.13
   ADPribose + H2O => AMP + 2 H+ + alpha-D-Ribose 5-phosphate  (cytosol)
   Genes: WUI_RS04355
   MetaNetX MNXR95480

10. 3, 5-Bisphosphate Nucleotidase, EC 3.1.3.7, 3.1.3.97
   H2O + adenosine 3,5-bismonophosphate(4-) => AMP + phosphate  (cytosol)
   Rhea 10043; KEGG R00188; MetaNetX MNXR96321

11. ATPcytidine 5-Phosphotransferase, EC 2.7.1.213, 2.7.1.48
   ATP + Cytidine => ADP + CMP + H+  (cytosol)
   Genes: WUI_RS11975
   Rhea 24677; KEGG R00513; MetaNetX MNXR97041

12. cytidine kinase (GTP), EC 2.7.1.213, 2.7.1.48
   Cytidine + GTP => CMP + GDP + H+  (cytosol)
   Genes: WUI_RS11975
   Rhea 28165; KEGG R00517; MetaNetX MNXR97042

13. Cytidylate Kinase (CMP), EC 2.7.4.14, 2.7.4.25
   ATP + CMP <=> ADP + CDP  (cytosol)
   Genes: WUI_RS15560
   Rhea 11603; KEGG R00512; MetaNetX MNXR97047

14. adenylate kinase (CTP)
   AMP + CTP <=> ADP + CDP  (cytosol)
   Genes: 1169252.3.258_17.peg

15. Nucleoside-Diphosphate Kinase (ATP:CDP), EC 2.7.4.6
   ATP + CDP <=> ADP + CTP  (cytosol)
   Genes: WUI_RS13295
   Rhea 25240; KEGG R00570; MetaNetX MNXR101936

16. ribonucleoside-triphosphate reductase (CTP), EC 1.17.4.2
   CTP + Reduced thioredoxin => dCTP + H2O + Oxidized thioredoxin  (cytosol)
   Genes: WUI_RS04615
   KEGG R02022; MetaNetX MNXR104076

17. adenylate kinase (dCTP)
   AMP + dCTP <=> ADP + dCDP  (cytosol)
   Genes: 1169252.3.258_17.peg

18. Cytidylate Kinase (dCMP), EC 2.7.4.13, 2.7.4.14, 2.7.4.25
   ATP + dCMP <=> ADP + dCDP  (cytosol)
   Genes: WUI_RS15560
   Rhea 25097; KEGG R01665; MetaNetX MNXR97053

19. Nucleoside-Diphosphate Kinase (ATP:dCDP), EC 2.7.4.6
   ATP + dCDP <=> ADP + dCTP  (cytosol)
   Genes: WUI_RS13295
   Rhea 27681; KEGG R02326; MetaNetX MNXR101939

20. Ribonucleoside-Diphosphate Reductase (CDP), EC 1.17.4.1
   CDP + Reduced thioredoxin => dCDP + H2O + Oxidized thioredoxin  (cytosol)
   Genes: WUI_RS09705 and WUI_RS09710 and WUI_RS09715
   KEGG R02024; MetaNetX MNXR104064

21. Deoxyuridine Kinase (ATP:Deoxyuridine), EC 2.7.1.145, 2.7.1.21
   ATP + Deoxyuridine => ADP + dUMP + H+  (cytosol)
   Genes: WUI_RS19265
   Rhea 28209; KEGG R02099; MetaNetX MNXR97817

22. Thymidylate Synthase, EC 2.1.1.45
   dUMP + 5,10-Methylenetetrahydrofolate => 7,8-Dihydrofolate + dTMP  (cytosol)
   Genes: 1169252.3.1645_20.peg
   KEGG R02101; MetaNetX MNXR104889

23. DTMP Kinase, EC 2.7.4.12, 2.7.4.13, 2.7.4.9
   ATP + dTMP => ADP + dTDP  (cytosol)
   Genes: WUI_RS04665
   Rhea 13520; KEGG R02094; MetaNetX MNXR97804

24. adenylate kinase (dTTP)
   AMP + dTTP <=> ADP + dTDP  (cytosol)
   Genes: 1169252.3.258_17.peg

25. Nucleoside-Diphosphate Kinase (ATP:dTDP), EC 2.7.4.6
   ATP + dTDP <=> ADP + dTTP  (cytosol)
   Genes: WUI_RS13295
   Rhea 27685; KEGG R02093; MetaNetX MNXR101937

26. Deoxyuridine Phosphorylase, EC 2.4.2.1, 2.4.2.2, 2.4.2.3, 2.4.2.4
   Deoxyuridine + phosphate <=> 2-Deoxy-D-ribose 1-phosphate + uracil  (cytosol)
   Genes: (WUI_RS08465 or WUI_RS08460) or WUI_RS08410
   Rhea 22827; KEGG R02484; MetaNetX MNXR97818

27. Inosine hydrolase, EC 3.2.2.8
   H2O + Inosine => Hypoxanthine + D-ribose  (cytosol)
   Genes: WUI_RS17205
   MetaNetX MNXR69281

28. hypoxanthine dehydrogenase, EC 1.17.1.4
   H2O + Hypoxanthine + NAD+ => H+ + NADH + Xanthine  (cytosol)
   Genes: WUI_RS19340 or WUI_RS19340
   Rhea 24673; KEGG R01768; MetaNetX MNXR100747

29. Purine-Nucleoside Phosphorylase (Xanthosine), EC 2.4.2.-, 2.4.2.1
   phosphate + xanthosine <=> alpha-D-Ribose 1-phosphate + Xanthine  (cytosol)
   Genes: WUI_RS08460 or WUI_RS08465
   Rhea 27641; KEGG R02297; MetaNetX MNXR103349

30. Purine-Nucleoside Phosphorylase (Adenosine), EC 2.4.2.1
   Adenosine + phosphate <=> Adenine + alpha-D-Ribose 1-phosphate  (cytosol)
   Genes: WUI_RS08460 or WUI_RS08465
   Rhea 27645; KEGG R01561; MetaNetX MNXR103343

31. adenine deaminase, EC 3.5.4.2
   Adenine + H2O + H+ => Hypoxanthine + Ammonium  (cytosol)
   Genes: WUI_RS14280
   Rhea 23691; KEGG R01244; MetaNetX MNXR95443

32. Nucleoside-Diphosphate Kinase (ATP:GDP), EC 2.7.4.6
   ATP + GDP <=> ADP + GTP  (cytosol)
   Genes: WUI_RS13295
   Rhea 27689; KEGG R00330; MetaNetX MNXR96119

33. Nucleoside-Diphosphate Kinase (ATP:UDP), EC 2.7.4.6
   ATP + UDP <=> ADP + UTP  (cytosol)
   Genes: 1169252.3.1183_16.peg
   Rhea 25101; KEGG R00156; MetaNetX MNXR101935

34. CTP Synthase (NH3), EC 6.3.4.2
   ATP + Ammonium + UTP => ADP + CTP + 2 H+ + phosphate  (cytosol)
   Genes: WUI_RS13915
   Rhea 16600; KEGG R00571; MetaNetX MNXR96944

35. UTPcytidine 5-phosphotransferase, EC 2.7.1.48
   Cytidine + UTP => CMP + H+ + UDP  (cytosol)
   Genes: WUI_RS11975
   MetaNetX MNXR73672

36. ribonucleoside-triphosphate reductase (UTP), EC 1.17.4.2
   Reduced thioredoxin + UTP => dUTP + H2O + Oxidized thioredoxin  (cytosol)
   Genes: WUI_RS04615
   KEGG R02023; MetaNetX MNXR104079

37. adenylate kinase (dUTP)
   AMP + dUTP <=> ADP + dUDP  (cytosol)
   Genes: 1169252.3.258_17.peg

38. Nucleoside-Diphosphate Kinase (ATP:dUDP), EC 2.7.4.6
   ATP + dUDP <=> ADP + dUTP  (cytosol)
   Genes: WUI_RS13295
   Rhea 28585; KEGG R02331; MetaNetX MNXR101938

39. Uridine triphosphate:AMP phosphotransferase, EC 2.7.4.10
   AMP + UTP <=> ADP + UDP  (cytosol)
   Genes: 1169252.3.258_17.peg
   MetaNetX MNXR73615

40. 5-Nucleotidase (AMP), EC 3.1.3.5
   AMP + H2O => Adenosine + phosphate  (cytosol)
   Genes: WUI_RS07955
   Rhea 29378; KEGG R00183; MetaNetX MNXR102037

41. Ribonucleoside-Diphosphate Reductase (ADP), EC 1.17.4.1
   ADP + Reduced thioredoxin => dADP + H2O + Oxidized thioredoxin  (cytosol)
   Genes: WUI_RS09705 and WUI_RS09715 and WUI_RS09710
   KEGG R02017; MetaNetX MNXR104060

42. adenylate kinase (dATP)
   AMP + dATP <=> ADP + dADP  (cytosol)
   Genes: 1169252.3.258_17.peg

43. guanylate kinase (GMPdATP), EC 2.7.4.8
   dATP + GMP <=> dADP + GDP  (cytosol)
   Genes: WUI_RS06095 or WUI_RS19460
   MetaNetX MNXR69139

44. Nucleoside-Diphosphate Kinase (ATP:dADP), EC 2.7.4.6
   ATP + dADP <=> ADP + dATP  (cytosol)
   Genes: WUI_RS13295
   Rhea 27677; KEGG R01137; MetaNetX MNXR101940

45. ATP:AMP Phosphotransferase Ec:2.7.4.11
   ATP + dAMP(2-) <=> ADP + dADP  (cytosol)
   Genes: WUI_RS08650
   MetaNetX MNXR68634

46. Ribonucleoside-Diphosphate Reductase (GDP), EC 1.17.4.1
   GDP + Reduced thioredoxin => dGDP + H2O + Oxidized thioredoxin  (cytosol)
   Genes: WUI_RS09715 and WUI_RS09710 and WUI_RS09705
   KEGG R02019; MetaNetX MNXR104062

47. adenylate kinase (dGTP)
   AMP + dGTP <=> ADP + dGDP  (cytosol)
   Genes: 1169252.3.258_17.peg

48. Deoxyguanylate Kinase (dGMP:ATP), EC 2.7.4.12, 2.7.4.13, 2.7.4.8
   ATP + dGMP <=> ADP + dGDP  (cytosol)
   Genes: WUI_RS19460 or WUI_RS06095
   Rhea 12700; KEGG R02090; MetaNetX MNXR97320

49. Nucleoside-Diphosphate Kinase (ATP:dGDP), EC 2.7.4.6
   ATP + dGDP <=> ADP + dGTP  (cytosol)
   Genes: WUI_RS13295
   Rhea 27693; KEGG R01857; MetaNetX MNXR96118

50. Ribonucleoside-Diphosphate Reductase (UDP), EC 1.17.4.1
   Reduced thioredoxin + UDP => dUDP + H2O + Oxidized thioredoxin  (cytosol)
   Genes: WUI_RS09715 and WUI_RS09710 and WUI_RS09705
   KEGG R02018; MetaNetX MNXR104066

51. ribonucleoside-triphosphate reductase (ATP), EC 1.17.4.2
   ATP + Reduced thioredoxin => dATP + H2O + Oxidized thioredoxin  (cytosol)
   Genes: WUI_RS04615
   KEGG R02014; MetaNetX MNXR104070

52. ribonucleoside-triphosphate reductase (GTP), EC 1.17.4.2
   GTP + Reduced thioredoxin => dGTP + H2O + Oxidized thioredoxin  (cytosol)
   Genes: WUI_RS04615
   KEGG R02020; MetaNetX MNXR104073

53. Thymidine Kinase (ATP:Thymidine), EC 2.7.1.145, 2.7.1.21
   ATP + Thymidine => ADP + dTMP + H+  (cytosol)
   Genes: WUI_RS19265
   KEGG R01567; MetaNetX MNXR104885

54. uridylate kinase (UMP), EC 2.7.4.22
   ATP + UMP => ADP + UDP  (cytosol)
   Genes: 1169252.3.2255_15.peg

55. Adenylosuccinate Synthase, EC 6.3.4.4
   L-aspartate + GTP + IMP => N6-(1,2-Dicarboxyethyl)-AMP + GDP + 2 H+ + phosphate  (cytosol)
   Genes: 1169252.3.75.peg
   Rhea 15756; KEGG R01135; MetaNetX MNXR95495

56. ITPcytidine 5-phosphotransferase, EC 2.7.4.14
   Cytidine + ITP(3-) => CMP + H+ + IDP(3-)  (cytosol)
   Genes: WUI_RS15560
   MetaNetX MNXR73711

57. Nucleoside-Diphosphate Kinase (ATP:IDP), EC 2.7.4.6
   ATP + IDP(3-) <=> ADP + ITP(3-)  (cytosol)
   Genes: WUI_RS13295
   Rhea 30350; KEGG R00722; MetaNetX MNXR101941

58. Deoxyadenosine Deaminase, EC 3.5.4.4
   2-deoxyadenosine + H2O + H+ => Deoxyinosine + Ammonium  (cytosol)
   Genes: WUI_RS08400
   Rhea 28193; KEGG R02556; MetaNetX MNXR97076

59. Deoxyadenosine Kinase, EC 2.7.1.145, 2.7.1.74, 2.7.1.76
   ATP + 2-deoxyadenosine => ADP + dAMP(2-) + H+  (cytosol)
   Genes: WUI_RS11545 and WUI_RS11545
   Rhea 23455; KEGG R02089; MetaNetX MNXR97079

60. 5-Nucleotidase (dAMP), EC 3.1.3.5, 3.1.3.89
   dAMP(2-) + H2O => 2-deoxyadenosine + phosphate  (cytosol)
   Genes: WUI_RS07955
   Rhea 29374; KEGG R02088; MetaNetX MNXR102036

61. Guanylate Kinase (GMP:ATP), EC 2.7.4.8
   ATP + GMP <=> ADP + GDP  (cytosol)
   Genes: WUI_RS06095 or WUI_RS19460
   Rhea 20783; KEGG R00332; MetaNetX MNXR100144

62. GMP Reductase, EC 1.7.1.7
   GMP + 2 H+ + NADPH => IMP + NADP+ + Ammonium  (cytosol)
   Genes: 1169252.3.2285.peg
   Rhea 17188; KEGG R01134; MetaNetX MNXR100382

63. IMP Dehydrogenase, EC 1.1.1.205
   H2O + IMP + NAD+ => H+ + NADH + Xanthosine 5-phosphate  (cytosol)
   Genes: 1169252.3.1964_19.peg or 1169252.3.203_19.peg
   Rhea 11711; KEGG R01130; MetaNetX MNXR100830

64. GMP Synthase, EC 6.3.5.2
   ATP + L-glutamine + H2O + Xanthosine 5-phosphate => AMP + L-glutamate + GMP + 2 H+ + Diphosphate  (cytosol)
   Genes: 1169252.3.23_17.peg
   Rhea 11683; KEGG R01231; MetaNetX MNXR100384

65. 5-Nucleotidase (GMP), EC 3.1.3.5
   GMP + H2O => Guanosine + phosphate  (cytosol)
   Genes: WUI_RS07955
   Rhea 27717; KEGG R01227; MetaNetX MNXR100381

66. Guanosine ribohydrolase, EC 3.2.2.1
   Guanosine + H2O => Guanine + D-ribose  (cytosol)
   Genes: WUI_RS17205
   MetaNetX MNXR69180

67. 5-Nucleotidase (XMP), EC 3.1.3.5
   H2O + Xanthosine 5-phosphate => phosphate + xanthosine  (cytosol)
   Genes: WUI_RS07955
   Rhea 28533; KEGG R02719; MetaNetX MNXR102029

68. Xanthosine hydrolase, EC 3.2.2.8
   H2O + xanthosine => D-ribose + Xanthine  (cytosol)
   Genes: WUI_RS17205
   MetaNetX MNXR70077

69. 5-Nucleotidase (dGMP), EC 3.1.3.5, 3.1.3.89
   dGMP + H2O => Deoxyguanosine + phosphate  (cytosol)
   Genes: WUI_RS07955
   Rhea 29382; KEGG R01968; MetaNetX MNXR102038

70. ATP:Deoxyguanosine 5-Phosphotransferase, EC 2.7.1.113
   ATP + Deoxyguanosine => ADP + dGMP + H+  (cytosol)
   Genes: WUI_RS11545 and WUI_RS11545
   MetaNetX MNXR1527